# Biosynthesis of secondary metabolites - Teredinibacter turnerae (part 1 of 3)
KEGG pathway ttu01110
Organism: Teredinibacter turnerae (Prokaryotes > Bacteria > other Gammaproteobacteria > Teredinibacter)
Projected from a reference pathway through KEGG orthologs, so not all of it need apply to this organism.
Class: Pathway map

Heme biosynthesis, plants and bacteria, glutamate => heme (module M00121, complete in this genome)
1. L-Glutamate <=> L-Glutamyl-tRNA(Glu). tRNA(Glu) + L-Glutamate + ATP <=> L-Glutamyl-tRNA(Glu) + Diphosphate + AMP (R05578, EC 6.1.1.17). Catalysed by glutamyl-tRNA synthetase: gltX (TERTU_2579).
2. L-Glutamyl-tRNA(Glu) <=> (S)-4-Amino-5-oxopentanoate. L-Glutamyl-tRNA(Glu) + NADPH + H+ <=> (S)-4-Amino-5-oxopentanoate + tRNA(Glu) + NADP+ (R04109, EC 1.2.1.70). Catalysed by glutamyl-tRNA reductase: hemA (TERTU_3845).
3. (S)-4-Amino-5-oxopentanoate <=> 5-Aminolevulinate. 5-Aminolevulinate <=> (S)-4-Amino-5-oxopentanoate (R02272, EC 5.4.3.8). Catalysed by glutamate-1-semialdehyde 2,1-aminomutase: hemL (TERTU_3069).
4. 5-Aminolevulinate <=> Porphobilinogen. 2 5-Aminolevulinate <=> Porphobilinogen + 2 H2O (R00036, EC 4.2.1.24). Catalysed by porphobilinogen synthase: hemB (TERTU_0658).
5. Porphobilinogen <=> Hydroxymethylbilane. 4 Porphobilinogen + H2O <=> Hydroxymethylbilane + 4 Ammonia (R00084, EC 2.5.1.61). Catalysed by hydroxymethylbilane synthase: hemC (TERTU_0197).
6. Hydroxymethylbilane <=> Uroporphyrinogen III. Hydroxymethylbilane <=> Uroporphyrinogen III + H2O (R03165, EC 4.2.1.75). Catalysed by uroporphyrinogen-III synthase: hemD (TERTU_0198).
7. Uroporphyrinogen III <=> Coproporphyrinogen III. Uroporphyrinogen III <=> Coproporphyrinogen III + 4 CO2 (R03197, EC 4.1.1.37). Catalysed by uroporphyrinogen decarboxylase: hemE (TERTU_3573).
8. Coproporphyrinogen III <=> Protoporphyrinogen IX. Coproporphyrinogen III + Oxygen <=> Protoporphyrinogen IX + 2 CO2 + 2 H2O (R03220, EC 1.3.3.3). Catalysed by coproporphyrinogen III oxidase: hemF (TERTU_0042). Alternatively: Coproporphyrinogen III + 2 S-Adenosyl-L-methionine <=> Protoporphyrinogen IX + 2 CO2 + 2 L-Methionine + 2 5'-Deoxyadenosine (R06895, EC 1.3.98.3). Catalysed by oxygen-independent coproporphyrinogen III oxidase: hemN (TERTU_1934).
9. Protoporphyrinogen IX => Protoporphyrin. Protoporphyrinogen IX + 3 Quinone <=> Protoporphyrin + 3 Hydroquinone (R09489, EC 1.3.5.3). Catalysed by menaquinone-dependent protoporphyrinogen oxidase: hemG (TERTU_0857). Alternatively: Protoporphyrinogen IX + 3 Acceptor <=> Protoporphyrin + 3 Reduced acceptor (R12605, EC 1.3.99.-). Catalysed by protoporphyrinogen IX oxidase: TERTU_3066.
10. Protoporphyrin <=> Heme. Protoporphyrin + Fe2+ <=> Heme + 2 H+ (R00310, EC 4.98.1.1). Catalysed by protoporphyrin/coproporphyrin ferrochelatase: hemH (TERTU_4338).

Valine/isoleucine biosynthesis, pyruvate => valine / 2-oxobutanoate => isoleucine (module M00019, complete in this genome)
1. Pyruvate <=> (S)-2-Acetolactate. (S)-2-Acetolactate + CO2 <=> 2 Pyruvate (R00226, EC 2.2.1.6). Catalysed by acetolactate synthase I/II/III large subunit: ilvB (TERTU_1060), TERTU_3370; acetolactate synthase I/III small subunit: ilvN (TERTU_1061).
2. (S)-2-Acetolactate <=> 3-Hydroxy-3-methyl-2-oxobutanoic acid (R05071, EC 1.1.1.86). Catalysed by ketol-acid reductoisomerase: ilvC (TERTU_1066).
3. 3-Hydroxy-3-methyl-2-oxobutanoic acid <=> (R)-2,3-Dihydroxy-3-methylbutanoate. (R)-2,3-Dihydroxy-3-methylbutanoate + NADP+ <=> 3-Hydroxy-3-methyl-2-oxobutanoic acid + NADPH + H+ (R04440, EC 1.1.1.86). Catalysed by ketol-acid reductoisomerase: ilvC.
Alternative to steps 2-3: (S)-2-Acetolactate => (R)-2,3-Dihydroxy-3-methylbutanoate. (R)-2,3-Dihydroxy-3-methylbutanoate + NADP+ <=> (S)-2-Acetolactate + NADPH + H+ (R04439, EC 1.1.1.86). Catalysed by ketol-acid reductoisomerase: ilvC.
4. (R)-2,3-Dihydroxy-3-methylbutanoate <=> 3-Methyl-2-oxobutanoic acid. (R)-2,3-Dihydroxy-3-methylbutanoate <=> 3-Methyl-2-oxobutanoic acid + H2O (R04441, EC 4.2.1.9). Catalysed by dihydroxy-acid dehydratase: ilvD (TERTU_0374).
5. 3-Methyl-2-oxobutanoic acid <=> L-Valine. L-Valine + 2-Oxoglutarate <=> 3-Methyl-2-oxobutanoic acid + L-Glutamate (R01214, EC 2.6.1.42). Catalysed by branched-chain amino acid aminotransferase: ilvE (TERTU_3962).
6. New starting compound: 2-Oxobutanoate <=> (S)-2-Aceto-2-hydroxybutanoate. Pyruvate + 2-Oxobutanoate <=> (S)-2-Aceto-2-hydroxybutanoate + CO2 (R08648, EC 2.2.1.6). Catalysed by acetolactate synthase I/II/III large subunit: ilvB, TERTU_3370; acetolactate synthase I/III small subunit: ilvN.
7. (S)-2-Aceto-2-hydroxybutanoate <=> (R)-3-Hydroxy-3-methyl-2-oxopentanoate (R05069, EC 1.1.1.86). Catalysed by ketol-acid reductoisomerase: ilvC.
8. (R)-3-Hydroxy-3-methyl-2-oxopentanoate <=> (R)-2,3-Dihydroxy-3-methylpentanoate. (R)-2,3-Dihydroxy-3-methylpentanoate + NADP+ <=> (R)-3-Hydroxy-3-methyl-2-oxopentanoate + NADPH + H+ (R05068, EC 1.1.1.86). Catalysed by ketol-acid reductoisomerase: ilvC.
9. (R)-2,3-Dihydroxy-3-methylpentanoate <=> (S)-3-Methyl-2-oxopentanoic acid. (R)-2,3-Dihydroxy-3-methylpentanoate <=> (S)-3-Methyl-2-oxopentanoic acid + H2O (R05070, EC 4.2.1.9). Catalysed by dihydroxy-acid dehydratase: ilvD.
10. (S)-3-Methyl-2-oxopentanoic acid <=> L-Isoleucine. L-Isoleucine + 2-Oxoglutarate <=> (S)-3-Methyl-2-oxopentanoic acid + L-Glutamate (R02199, EC 2.6.1.42). Catalysed by branched-chain amino acid aminotransferase: ilvE.

Histidine biosynthesis, PRPP => histidine (module M00026, complete in this genome)
1. 5-Phospho-alpha-D-ribose 1-diphosphate <=> 1-(5-Phospho-D-ribosyl)-ATP. 1-(5-Phospho-D-ribosyl)-ATP + Diphosphate <=> ATP + 5-Phospho-alpha-D-ribose 1-diphosphate (R01071, EC 2.4.2.17). Catalysed by ATP phosphoribosyltransferase: hisG (TERTU_3810); ATP phosphoribosyltransferase regulatory subunit: TERTU_3552.
2. 1-(5-Phospho-D-ribosyl)-ATP <=> Phosphoribosyl-AMP. 1-(5-Phospho-D-ribosyl)-ATP + H2O <=> Phosphoribosyl-AMP + Diphosphate (R04035, EC 3.6.1.31). Catalysed by phosphoribosyl-ATP pyrophosphohydrolase: hisE (TERTU_3195).
3. Phosphoribosyl-AMP <=> 5-(5-Phospho-D-ribosylaminoformimino)-1-(5-phosphoribosyl)-imidazole-4-carboxamide. Phosphoribosyl-AMP + H2O <=> 5-(5-Phospho-D-ribosylaminoformimino)-1-(5-phosphoribosyl)-imidazole-4-carboxamide (R04037, EC 3.5.4.19). Catalysed by phosphoribosyl-AMP cyclohydrolase: TERTU_3194.
4. 5-(5-Phospho-D-ribosylaminoformimino)-1-(5-phosphoribosyl)-imidazole-4-carboxamide <=> N-(5'-Phospho-D-1'-ribulosylformimino)-5-amino-1-(5''-phospho-D-ribosyl)-4-imidazolecarboxamide (R04640, EC 5.3.1.16). Catalysed by phosphoribosylformimino-5-aminoimidazole carboxamide ribotide isomerase: hisA (TERTU_0419).
5. N-(5'-Phospho-D-1'-ribulosylformimino)-5-amino-1-(5''-phospho-D-ribosyl)-4-imidazolecarboxamide <=> D-erythro-1-(Imidazol-4-yl)glycerol 3-phosphate. N-(5'-Phospho-D-1'-ribulosylformimino)-5-amino-1-(5''-phospho-D-ribosyl)-4-imidazolecarboxamide + L-Glutamine <=> D-erythro-1-(Imidazol-4-yl)glycerol 3-phosphate + 1-(5'-Phosphoribosyl)-5-amino-4-imidazolecarboxamide + L-Glutamate (R04558, EC 4.3.2.10). Catalysed by imidazole glycerol-phosphate synthase subunit HisF: hisF_1 (TERTU_0420), hisF_2 (TERTU_1305); imidazole glycerol-phosphate synthase subunit HisH: hisH_1 (TERTU_0418), hisH_2 (TERTU_1304).
6. D-erythro-1-(Imidazol-4-yl)glycerol 3-phosphate <=> 3-(Imidazol-4-yl)-2-oxopropyl phosphate. D-erythro-1-(Imidazol-4-yl)glycerol 3-phosphate <=> 3-(Imidazol-4-yl)-2-oxopropyl phosphate + H2O (R03457, EC 4.2.1.19). Catalysed by imidazoleglycerol-phosphate dehydratase: hisB (TERTU_0417).
7. 3-(Imidazol-4-yl)-2-oxopropyl phosphate <=> L-Histidinol phosphate. L-Histidinol phosphate + 2-Oxoglutarate <=> 3-(Imidazol-4-yl)-2-oxopropyl phosphate + L-Glutamate (R03243, EC 2.6.1.9). Catalysed by histidinol-phosphate aminotransferase: hisC (TERTU_0964).
8. L-Histidinol phosphate <=> L-Histidinol. Reaction R03013. No gene is listed for this step.
9. L-Histidinol <=> L-Histidinal. L-Histidinol + NAD+ <=> L-Histidinal + NADH + H+ (R03012, EC 1.1.1.23). Catalysed by histidinol dehydrogenase: hisD (TERTU_3809).
10. L-Histidinal <=> L-Histidine. L-Histidinal + H2O + NAD+ <=> L-Histidine + NADH + H+ (R01163, EC 1.1.1.23). Catalysed by histidinol dehydrogenase: hisD.

Menaquinone biosynthesis, chorismate (+ polyprenyl-PP) => menaquinol (module M00116, complete in this genome)
1. Chorismate <=> Isochorismate (R01717, EC 5.4.4.2). Catalysed by isochorismate synthase: dhbC (TERTU_4059); menaquinone-specific isochorismate synthase: menF (TERTU_2729).
2. Isochorismate <=> 2-Succinyl-5-enolpyruvyl-6-hydroxy-3-cyclohexene-1-carboxylate. Isochorismate + 2-Oxoglutarate <=> 2-Succinyl-5-enolpyruvyl-6-hydroxy-3-cyclohexene-1-carboxylate + CO2 (R08165, EC 2.2.1.9). Catalysed by 2-succinyl-5-enolpyruvyl-6-hydroxy-3-cyclohexene-1-carboxylate synthase: menD (TERTU_2728).
3. 2-Succinyl-5-enolpyruvyl-6-hydroxy-3-cyclohexene-1-carboxylate <=> (1R,6R)-6-Hydroxy-2-succinylcyclohexa-2,4-diene-1-carboxylate. 2-Succinyl-5-enolpyruvyl-6-hydroxy-3-cyclohexene-1-carboxylate <=> (1R,6R)-6-Hydroxy-2-succinylcyclohexa-2,4-diene-1-carboxylate + Pyruvate (R08166, EC 4.2.99.20). Catalysed by 2-succinyl-6-hydroxy-2,4-cyclohexadiene-1-carboxylate synthase: TERTU_2727.
4. (1R,6R)-6-Hydroxy-2-succinylcyclohexa-2,4-diene-1-carboxylate <=> 2-Succinylbenzoate. 2-Succinylbenzoate + H2O <=> (1R,6R)-6-Hydroxy-2-succinylcyclohexa-2,4-diene-1-carboxylate (R04031, EC 4.2.1.113). Catalysed by o-succinylbenzoate synthase: menC (TERTU_2725).
5. 2-Succinylbenzoate <=> 2-Succinylbenzoyl-CoA. ATP + 2-Succinylbenzoate + CoA <=> AMP + Diphosphate + 2-Succinylbenzoyl-CoA (R04030, EC 6.2.1.26). Catalysed by o-succinylbenzoate---CoA ligase: menE (TERTU_2724).
6. 2-Succinylbenzoyl-CoA <=> 1,4-Dihydroxy-2-naphthoyl-CoA. 2-Succinylbenzoyl-CoA <=> 1,4-Dihydroxy-2-naphthoyl-CoA + H2O (R07263, EC 4.1.3.36). Catalysed by naphthoate synthase: menB (TERTU_2726).
7. 1,4-Dihydroxy-2-naphthoyl-CoA <=> 1,4-Dihydroxy-2-naphthoate. 1,4-Dihydroxy-2-naphthoyl-CoA + H2O <=> 1,4-Dihydroxy-2-naphthoate + CoA (R07262, EC 3.1.2.28). Catalysed by 1,4-dihydroxy-2-naphthoyl-CoA hydrolase: TERTU_2723.
8. 1,4-Dihydroxy-2-naphthoate + all-trans-Polyprenyl diphosphate <=> Demethylmenaquinol. all-trans-Polyprenyl diphosphate + 1,4-Dihydroxy-2-naphthoate <=> Demethylmenaquinol + Diphosphate + CO2 (R10757, EC 2.5.1.74). Catalysed by 1,4-dihydroxy-2-naphthoate polyprenyltransferase: menA (TERTU_1842).
9. Demethylmenaquinol <=> Menaquinol. Demethylmenaquinol + S-Adenosyl-L-methionine <=> Menaquinol + S-Adenosyl-L-homocysteine (R09736, EC 2.1.1.163). Catalysed by demethylmenaquinone methyltransferase / 2-methoxy-6-polyprenyl-1,4-benzoquinol methylase: TERTU_3278, ubiE (TERTU_3595).

Ubiquinone biosynthesis, prokaryotes, chorismate (+ polyprenyl-PP) => ubiquinol (module M00117, complete in this genome)
1. Chorismate <=> 4-Hydroxybenzoate. 4-Hydroxybenzoate + Pyruvate <=> Chorismate (R01302, EC 4.1.3.40). Catalysed by chorismate lyase / 3-hydroxybenzoate synthase: TERTU_3279.
2. 4-Hydroxybenzoate + all-trans-Polyprenyl diphosphate <=> 4-Hydroxy-3-polyprenylbenzoate. all-trans-Polyprenyl diphosphate + 4-Hydroxybenzoate <=> 4-Hydroxy-3-polyprenylbenzoate + Diphosphate (R05000, EC 2.5.1.39). Catalysed by 4-hydroxybenzoate polyprenyltransferase: ubiA (TERTU_4564).
3. 4-Hydroxy-3-polyprenylbenzoate <=> 2-Polyprenylphenol. 2-Polyprenylphenol + CO2 <=> 4-Hydroxy-3-polyprenylbenzoate (R04985, EC 4.1.1.98). Catalysed by 4-hydroxy-3-polyprenylbenzoate decarboxylase: ubiD (TERTU_0209); flavin prenyltransferase: TERTU_0589.
4. 2-Polyprenylphenol <=> 2-Polyprenyl-6-hydroxyphenol. 2-Polyprenylphenol + NADPH + H+ + Oxygen <=> 2-Polyprenyl-6-hydroxyphenol + NADP+ + H2O (R08768, EC 1.14.13.240). Catalysed by 2-polyprenylphenol 6-hydroxylase: ubiF (TERTU_0404).
5. 2-Polyprenyl-6-hydroxyphenol <=> 2-Polyprenyl-6-methoxyphenol. 2-Polyprenyl-6-hydroxyphenol + S-Adenosyl-L-methionine <=> 2-Polyprenyl-6-methoxyphenol + S-Adenosyl-L-homocysteine (R08769, EC 2.1.1.222). Catalysed by 2-polyprenyl-6-hydroxyphenyl methylase / 3-demethylubiquinone-9 3-methyltransferase: ubiG (TERTU_1380).
6. 2-Polyprenyl-6-methoxyphenol <=> 2-Methoxy-6-all-trans-polyprenyl-1,4-benzoquinol. 2-Polyprenyl-6-methoxyphenol + Oxygen <=> 2-Methoxy-6-all-trans-polyprenyl-1,4-benzoquinol + H2O (R12658, EC 1.14.13.-). Catalysed by 2-octaprenyl-6-methoxyphenol hydroxylase: ubiH (TERTU_0403).
7. 2-Methoxy-6-all-trans-polyprenyl-1,4-benzoquinol <=> 5-Methoxy-2-methyl-3-(all-trans-polyprenyl)benzene-1,4-diol. S-Adenosyl-L-methionine + 2-Methoxy-6-all-trans-polyprenyl-1,4-benzoquinol <=> S-Adenosyl-L-homocysteine + 5-Methoxy-2-methyl-3-(all-trans-polyprenyl)benzene-1,4-diol (R09737, EC 2.1.1.201). Catalysed by demethylmenaquinone methyltransferase / 2-methoxy-6-polyprenyl-1,4-benzoquinol methylase: TERTU_3278, ubiE.
8. 5-Methoxy-2-methyl-3-(all-trans-polyprenyl)benzene-1,4-diol <=> 3-Demethylubiquinol. 5-Methoxy-2-methyl-3-(all-trans-polyprenyl)benzene-1,4-diol + Reduced acceptor + Oxygen <=> 3-Demethylubiquinol + Acceptor + H2O (R12067, EC 1.14.99.60). Catalysed by 3-demethoxyubiquinol 3-hydroxylase: TERTU_1774, TERTU_3123.
9. 3-Demethylubiquinol <=> Ubiquinol. S-Adenosyl-L-methionine + 3-Demethylubiquinol <=> S-Adenosyl-L-homocysteine + Ubiquinol (R12657, EC 2.1.1.64). Catalysed by 2-polyprenyl-6-hydroxyphenyl methylase / 3-demethylubiquinone-9 3-methyltransferase: ubiG.

Siroheme biosynthesis, glutamyl-tRNA => siroheme (module M00846, complete in this genome)
1. L-Glutamyl-tRNA(Glu) <=> (S)-4-Amino-5-oxopentanoate. Reaction R04109 (hemA), as in step 2 of module M00121.
2. (S)-4-Amino-5-oxopentanoate <=> 5-Aminolevulinate. Reaction R02272 (hemL), as in step 3 of module M00121.
3. 5-Aminolevulinate <=> Porphobilinogen. Reaction R00036 (hemB), as in step 4 of module M00121.
4. Porphobilinogen <=> Hydroxymethylbilane. Reaction R00084 (hemC), as in step 5 of module M00121.
5. Hydroxymethylbilane <=> Uroporphyrinogen III. Reaction R03165 (hemD), as in step 6 of module M00121.
6. Uroporphyrinogen III <=> Precorrin 2. 2 S-Adenosyl-L-methionine + Uroporphyrinogen III <=> 2 S-Adenosyl-L-homocysteine + Precorrin 2 (R03194, EC 2.1.1.107). Catalysed by uroporphyrin-III C-methyltransferase / precorrin-2 dehydrogenase / sirohydrochlorin ferrochelatase: cysG (TERTU_1974); uroporphyrin-III C-methyltransferase: cobA (TERTU_2949); uroporphyrin-III C-methyltransferase: TERTU_0199.
7. Precorrin 2 <=> Sirohydrochlorin. Precorrin 2 + NAD+ <=> Sirohydrochlorin + NADH + H+ (R03947, EC 1.3.1.76). Catalysed by uroporphyrin-III C-methyltransferase / precorrin-2 dehydrogenase / sirohydrochlorin ferrochelatase: cysG.
8. Sirohydrochlorin <=> Siroheme. Siroheme + 2 H+ <=> Fe2+ + Sirohydrochlorin (R02864, EC 4.99.1.4). Catalysed by uroporphyrin-III C-methyltransferase / precorrin-2 dehydrogenase / sirohydrochlorin ferrochelatase: cysG.

Ubiquinone biosynthesis, O2-independent, prokaryotes, chorismate (+ polyprenyl-PP) => ubiquinol (module M00989, complete in this genome)
1. Chorismate <=> 4-Hydroxybenzoate. Reaction R01302 (TERTU_3279), as in step 1 of module M00117.
2. 4-Hydroxybenzoate + all-trans-Polyprenyl diphosphate <=> 4-Hydroxy-3-polyprenylbenzoate. Reaction R05000 (ubiA), as in step 2 of module M00117.
3. 4-Hydroxy-3-polyprenylbenzoate <=> 2-Polyprenylphenol. Reaction R04985 (ubiD, TERTU_0589), as in step 3 of module M00117.
4. 2-Polyprenylphenol <=> 2-Polyprenyl-6-hydroxyphenol. 2-Polyprenylphenol + Prephenate + Acceptor <=> 2-Polyprenyl-6-hydroxyphenol + Phenylpyruvate + CO2 + Reduced acceptor (R13439, EC 1.97.1.15). Catalysed by 2-(all-trans-polyprenyl)phenol 6-hydroxylase (prephenate) UbiU: TERTU_4405; 2-(all-trans-polyprenyl)phenol 6-hydroxylase (prephenate) UbiV: yhbV (TERTU_4404).
5. 2-Polyprenyl-6-hydroxyphenol <=> 2-Polyprenyl-6-methoxyphenol. Reaction R08769 (ubiG), as in step 5 of module M00117.
6. 2-Polyprenyl-6-methoxyphenol <=> 2-Methoxy-6-all-trans-polyprenyl-1,4-benzoquinol. 2-Polyprenyl-6-methoxyphenol + Prephenate + Acceptor <=> 2-Methoxy-6-all-trans-polyprenyl-1,4-benzoquinol + Phenylpyruvate + CO2 + Reduced acceptor (R13440, EC 1.97.1.15). Catalysed by 2-(all-trans-polyprenyl)phenol 6-hydroxylase (prephenate) UbiU: TERTU_4405; 2-(all-trans-polyprenyl)phenol 6-hydroxylase (prephenate) UbiV: yhbV.
7. 2-Methoxy-6-all-trans-polyprenyl-1,4-benzoquinol <=> 5-Methoxy-2-methyl-3-(all-trans-polyprenyl)benzene-1,4-diol. Reaction R09737 (TERTU_3278, ubiE), as in step 7 of module M00117.
8. 5-Methoxy-2-methyl-3-(all-trans-polyprenyl)benzene-1,4-diol <=> 3-Demethylubiquinol. 5-Methoxy-2-methyl-3-(all-trans-polyprenyl)benzene-1,4-diol + Prephenate + Acceptor <=> 3-Demethylubiquinol + Phenylpyruvate + CO2 + Reduced acceptor (R13441, EC 1.97.1.15). Catalysed by 2-(all-trans-polyprenyl)phenol 6-hydroxylase (prephenate) UbiU: TERTU_4405; 2-(all-trans-polyprenyl)phenol 6-hydroxylase (prephenate) UbiV: yhbV.
9. 3-Demethylubiquinol <=> Ubiquinol. Reaction R12657 (ubiG), as in step 9 of module M00117.

Shikimate pathway, phosphoenolpyruvate + erythrose-4P => chorismate (module M00022, complete in this genome)
1. Phosphoenolpyruvate + D-Erythrose 4-phosphate <=> 2-Dehydro-3-deoxy-D-arabino-heptonate 7-phosphate. Phosphoenolpyruvate + D-Erythrose 4-phosphate + H2O <=> 2-Dehydro-3-deoxy-D-arabino-heptonate 7-phosphate + Orthophosphate (R01826, EC 2.5.1.54). Catalysed by 3-deoxy-7-phosphoheptulonate synthase: TERTU_2129.
2. 2-Dehydro-3-deoxy-D-arabino-heptonate 7-phosphate <=> 3-Dehydroquinate. 2-Dehydro-3-deoxy-D-arabino-heptonate 7-phosphate <=> 3-Dehydroquinate + Orthophosphate (R03083, EC 4.2.3.4). Catalysed by 3-dehydroquinate synthase: aroB (TERTU_3579), TERTU_3798.
3. 3-Dehydroquinate <=> 3-Dehydroshikimate. 3-Dehydroquinate <=> 3-Dehydroshikimate + H2O (R03084, EC 4.2.1.10). Catalysed by 3-dehydroquinate dehydratase II: aroQ (TERTU_3078).
4. 3-Dehydroshikimate <=> Shikimate. Shikimate + NADP+ <=> 3-Dehydroshikimate + NADPH + H+ (R02413, EC 1.1.1.25). Catalysed by shikimate dehydrogenase: aroE (TERTU_0043).
5. Shikimate <=> Shikimate 3-phosphate. ATP + Shikimate <=> ADP + Shikimate 3-phosphate (R02412, EC 2.7.1.71). Catalysed by shikimate kinase: aroK_1 (TERTU_3580), aroK_2 (TERTU_3778).
6. Shikimate 3-phosphate <=> 5-O-(1-Carboxyvinyl)-3-phosphoshikimate. Phosphoenolpyruvate + Shikimate 3-phosphate <=> Orthophosphate + 5-O-(1-Carboxyvinyl)-3-phosphoshikimate (R03460, EC 2.5.1.19). Catalysed by cyclohexadieny/prephenate dehydrogenase / 3-phosphoshikimate 1-carboxyvinyltransferase: TERTU_1384.
7. 5-O-(1-Carboxyvinyl)-3-phosphoshikimate <=> Chorismate. 5-O-(1-Carboxyvinyl)-3-phosphoshikimate <=> Chorismate + Orthophosphate (R01714, EC 4.2.3.5). Catalysed by chorismate synthase: aroC (TERTU_2507).

Tryptophan biosynthesis, chorismate => tryptophan (module M00023, complete in this genome)
1. Chorismate <=> Anthranilate. Chorismate + Ammonia <=> Anthranilate + Pyruvate + H2O (R00985, EC 4.1.3.27). Catalysed by anthranilate synthase component I: trpE (TERTU_3137); anthranilate synthase component II: pabA (TERTU_3129). Alternatively: Chorismate + L-Glutamine <=> Anthranilate + Pyruvate + L-Glutamate (R00986, EC 4.1.3.27). Catalysed by anthranilate synthase component I: trpE; anthranilate synthase component II: pabA.
2. Anthranilate <=> N-(5-Phospho-D-ribosyl)anthranilate. N-(5-Phospho-D-ribosyl)anthranilate + Diphosphate <=> Anthranilate + 5-Phospho-alpha-D-ribose 1-diphosphate (R01073, EC 2.4.2.18). Catalysed by anthranilate phosphoribosyltransferase: trpD (TERTU_3128).
3. N-(5-Phospho-D-ribosyl)anthranilate <=> 1-(2-Carboxyphenylamino)-1-deoxy-D-ribulose 5-phosphate (R03509, EC 5.3.1.24). Catalysed by phosphoribosylanthranilate isomerase: trpF (TERTU_2496).
4. 1-(2-Carboxyphenylamino)-1-deoxy-D-ribulose 5-phosphate <=> Indoleglycerol phosphate. 1-(2-Carboxyphenylamino)-1-deoxy-D-ribulose 5-phosphate <=> Indoleglycerol phosphate + CO2 + H2O (R03508, EC 4.1.1.48). Catalysed by indole-3-glycerol phosphate synthase: trpC (TERTU_3127).
5. Indoleglycerol phosphate <=> L-Tryptophan. L-Serine + Indoleglycerol phosphate <=> L-Tryptophan + D-Glyceraldehyde 3-phosphate + H2O (R02722, EC 4.2.1.20). Catalysed by tryptophan synthase alpha chain: trpA_1 (TERTU_2494), trpA_2 (TERTU_2818); tryptophan synthase beta chain: trpB_1 (TERTU_2495), trpB_2 (TERTU_2817).

Glyoxylate cycle (module M00012, complete in this genome)
1. Acetyl-CoA + Oxaloacetate <=> Citrate. Citrate + CoA <=> Acetyl-CoA + H2O + Oxaloacetate (R00351, EC 2.3.3.1). Catalysed by citrate synthase: gltA (TERTU_2529).
2. Citrate <=> cis-Aconitate. Citrate <=> cis-Aconitate + H2O (R01325, EC 4.2.1.3). Catalysed by aconitate hydratase: acnA (TERTU_3094); aconitate hydratase 2 / 2-methylisocitrate dehydratase: acnB (TERTU_1899).
3. cis-Aconitate <=> Isocitrate. Isocitrate <=> cis-Aconitate + H2O (R01900, EC 4.2.1.3). Catalysed by aconitate hydratase: acnA; aconitate hydratase 2 / 2-methylisocitrate dehydratase: acnB.
4. Isocitrate <=> Glyoxylate. Isocitrate <=> Succinate + Glyoxylate (R00479, EC 4.1.3.1). Catalysed by isocitrate/methylisocitrate lyase: TERTU_0340.
5. Acetyl-CoA + Glyoxylate <=> (S)-Malate. (S)-Malate + CoA <=> Acetyl-CoA + H2O + Glyoxylate (R00472, EC 2.3.3.9). Catalysed by malate synthase: TERTU_0339.
6. (S)-Malate <=> Oxaloacetate. (S)-Malate + NAD+ <=> Oxaloacetate + NADH + H+ (R00342, EC 1.1.1.37). Catalysed by malate dehydrogenase: TERTU_1732.

Threonine biosynthesis, aspartate => homoserine => threonine (module M00018, complete in this genome)
1. L-Aspartate <=> 4-Phospho-L-aspartate. ATP + L-Aspartate <=> ADP + 4-Phospho-L-aspartate (R00480, EC 2.7.2.4). Catalysed by aspartate kinase: TERTU_2810, TERTU_3379.
2. 4-Phospho-L-aspartate <=> L-Aspartate 4-semialdehyde. L-Aspartate 4-semialdehyde + Orthophosphate + NADP+ <=> 4-Phospho-L-aspartate + NADPH + H+ (R02291, EC 1.2.1.11). Catalysed by aspartate-semialdehyde dehydrogenase: asd (TERTU_2499).
3. L-Aspartate 4-semialdehyde <=> L-Homoserine. L-Homoserine + NAD+ <=> L-Aspartate 4-semialdehyde + NADH + H+ (R01773, EC 1.1.1.3). Catalysed by homoserine dehydrogenase: TERTU_0469, TERTU_1164. Alternatively: L-Homoserine + NADP+ <=> L-Aspartate 4-semialdehyde + NADPH + H+ (R01775, EC 1.1.1.3). Catalysed by homoserine dehydrogenase: TERTU_0469, TERTU_1164.
4. L-Homoserine <=> O-Phospho-L-homoserine. ATP + L-Homoserine <=> ADP + O-Phospho-L-homoserine (R01771, EC 2.7.1.39). Catalysed by phosphoserine / homoserine phosphotransferase: thrH (TERTU_1745).
5. O-Phospho-L-homoserine <=> L-Threonine. O-Phospho-L-homoserine + H2O <=> L-Threonine + Orthophosphate (R01466, EC 4.2.3.1). Catalysed by threonine synthase: thrC (TERTU_1165).

Leucine biosynthesis, 2-oxoisovalerate => 2-oxoisocaproate (module M00432, complete in this genome)
1. 3-Methyl-2-oxobutanoic acid + Acetyl-CoA <=> alpha-Isopropylmalate. alpha-Isopropylmalate + CoA <=> Acetyl-CoA + 3-Methyl-2-oxobutanoic acid + H2O (R01213, EC 2.3.3.13). Catalysed by 2-isopropylmalate synthase: leuA_1 (TERTU_3322), leuA_2 (TERTU_3419).
2. alpha-Isopropylmalate <=> (2R,3S)-3-Isopropylmalate. alpha-Isopropylmalate <=> 2-Isopropylmaleate + H2O (R03968, EC 4.2.1.33). Catalysed by 3-isopropylmalate/(R)-2-methylmalate dehydratase large subunit: leuC (TERTU_2502); 3-isopropylmalate/(R)-2-methylmalate dehydratase small subunit: leuD (TERTU_2501). Then: (2R,3S)-3-Isopropylmalate <=> 2-Isopropylmaleate + H2O (R04001, EC 4.2.1.33). Catalysed by 3-isopropylmalate/(R)-2-methylmalate dehydratase large subunit: leuC; 3-isopropylmalate/(R)-2-methylmalate dehydratase small subunit: leuD.
3. (2R,3S)-3-Isopropylmalate => 4-Methyl-2-oxopentanoate. (2R,3S)-3-Isopropylmalate + NAD+ <=> (2S)-2-Isopropyl-3-oxosuccinate + NADH + H+ (R04426, EC 1.1.1.85). Catalysed by 3-isopropylmalate dehydrogenase: leuB (TERTU_2500). Then: 4-Methyl-2-oxopentanoate + CO2 <=> (2S)-2-Isopropyl-3-oxosuccinate (R01652). Non-enzymatic.

dTDP-L-Rha biosynthesis, Glc-1P => dTDP-L-Rha (module M00793, complete in this genome)
1. D-Glucose 1-phosphate <=> dTDP-glucose. dTTP + D-Glucose 1-phosphate <=> Diphosphate + dTDP-glucose (R02328, EC 2.7.7.24). Catalysed by glucose-1-phosphate thymidylyltransferase: rfbA (TERTU_4331).
2. dTDP-glucose <=> dTDP-4-oxo-6-deoxy-D-glucose. dTDP-glucose <=> dTDP-4-oxo-6-deoxy-D-glucose + H2O (R06513, EC 4.2.1.46). Catalysed by dTDP-glucose 4,6-dehydratase: rfbB (TERTU_4328).
3. dTDP-4-oxo-6-deoxy-D-glucose <=> dTDP-4-dehydro-beta-L-rhamnose (R06514, EC 5.1.3.13). Catalysed by dTDP-4-dehydrorhamnose 3,5-epimerase: rfbC (TERTU_4330).
4. dTDP-4-dehydro-beta-L-rhamnose <=> dTDP-L-rhamnose. dTDP-L-rhamnose + NADP+ <=> dTDP-4-dehydro-beta-L-rhamnose + NADPH + H+ (R02777, EC 1.1.1.133). Catalysed by dTDP-4-dehydrorhamnose reductase: rfbD (TERTU_4329).

C10-C20 isoprenoid biosynthesis, bacteria (module M00364, complete in this genome)
1. Dimethylallyl diphosphate + Isopentenyl diphosphate <=> Geranyl diphosphate. Dimethylallyl diphosphate + Isopentenyl diphosphate <=> Diphosphate + Geranyl diphosphate (R01658, EC 2.5.1.1). Catalysed by geranylgeranyl diphosphate synthase, type II: ispA (TERTU_3252).
2. Geranyl diphosphate + Isopentenyl diphosphate <=> trans,trans-Farnesyl diphosphate. Geranyl diphosphate + Isopentenyl diphosphate <=> Diphosphate + trans,trans-Farnesyl diphosphate (R02003, EC 2.5.1.10). Catalysed by geranylgeranyl diphosphate synthase, type II: ispA.
3. trans,trans-Farnesyl diphosphate + Isopentenyl diphosphate <=> Geranylgeranyl diphosphate. trans,trans-Farnesyl diphosphate + Isopentenyl diphosphate <=> Diphosphate + Geranylgeranyl diphosphate (R02061, EC 2.5.1.29). Catalysed by geranylgeranyl diphosphate synthase, type II: ispA.

Cysteine biosynthesis, serine => cysteine (module M00021, complete in this genome)
1. L-Serine <=> O-Acetyl-L-serine. L-Serine + Acetyl-CoA <=> O-Acetyl-L-serine + CoA (R00586, EC 2.3.1.30). Catalysed by serine O-acetyltransferase: TERTU_0669, nifP (TERTU_1591), TERTU_3907.
2. O-Acetyl-L-serine + Hydrogen sulfide <=> L-Cysteine. O-Acetyl-L-serine + Hydrogen sulfide <=> L-Cysteine + Acetate (R00897, EC 2.5.1.47). Catalysed by cysteine synthase: TERTU_3906, cysK (TERTU_4014).

Riboflavin biosynthesis, plants and bacteria, GTP => riboflavin/FMN/FAD (module M00125, partly present)
1. GTP <=> 2,5-Diamino-6-(5-phospho-D-ribosylamino)pyrimidin-4(3H)-one. GTP + 4 H2O <=> Formate + 2,5-Diamino-6-(5-phospho-D-ribosylamino)pyrimidin-4(3H)-one + 2 Orthophosphate (R00425, EC 3.5.4.25). Catalysed by GTP cyclohydrolase II: ribA (TERTU_3696); 3,4-dihydroxy 2-butanone 4-phosphate synthase / GTP cyclohydrolase II: ribAB (TERTU_3702).
2. 2,5-Diamino-6-(5-phospho-D-ribosylamino)pyrimidin-4(3H)-one <=> 5-Amino-6-(5'-phosphoribosylamino)uracil. 2,5-Diamino-6-(5-phospho-D-ribosylamino)pyrimidin-4(3H)-one + H2O <=> 5-Amino-6-(5'-phosphoribosylamino)uracil + Ammonia (R03459, EC 3.5.4.26). Catalysed by diaminohydroxyphosphoribosylaminopyrimidine deaminase / 5-amino-6-(5-phosphoribosylamino)uracil reductase: ribD (TERTU_3704).
